Mergem of Model Exported from COBRA Toolbox translated to bigg (mergem v1.1.0) (felipeg210303/GEMcompare): Arginine and proline metabolism
Organism: an organism or community that the file does not name
9 reactions and 14 genes.
The model file names no subsystems; reactions are grouped by the subsystem or pathway that their identifiers have in BiGG, VMH, KEGG or MetaCyc, so a group may be only a fragment of its pathway.

- N Acetyl L glutamate + ATP → N Acetyl L glutamyl 5 phosphate + ADP in the cytoplasm. acetylglutamate kinase (EC 2.7.2.8), encoded by BG10193.
- N2 Acetyl L ornithine + H2O → Acetate + L_Ornithine in the cytoplasm. acetylornithine deacetylase (EC 3.5.1.14, 3.5.1.16), encoded by BG13371.
- N2 Acetyl L ornithine + 2_Oxoglutarate ⇌ N Acetyl L glutamate 5 semialdehyde + L_Glutamate in the cytoplasm. acetylornithine transaminase (EC 2.6.1.11), encoded by BG10194.
- L_Aspartate + ATP + L_Citrulline ⇌ AMP + N omega L Arginino succinate + H + Diphosphate in the cytoplasm. argininosuccinate synthase reversible (EC 6.3.4.5), encoded by BG12570.
- 2 ATP + L_Glutamine + H2O + Bicarbonate → 2 ADP + Carbamoyl_phosphate + L_Glutamate + 2 H + Phosphate in the cytoplasm. carbamoyl phosphate synthase glutamine hydrolysing (EC 6.3.5.5), encoded by (BG10195 and BG10196) or (BG10715 and BG10716).
- L Glutamate 5 phosphate + H + Nicotinamide adenine dinucleotide phosphate reduced → L Glutamate 5 semialdehyde + NADP+ + Phosphate in the cytoplasm. glutamate 5 semialdehyde dehydrogenase (EC 1.2.1.41), encoded by BG10964.
- 1 Pyrroline 5 carboxylate + 2 H2O + NAD+ → L_Glutamate + H + Nicotinamide adenine dinucleotide reduced in the cytoplasm. 1 pyrroline 5 carboxylate dehydrogenase (EC 1.2.1.88, 1.5.1.12), encoded by BG10622.
- 1 Pyrroline 5 carboxylate + 2 H + Nicotinamide adenine dinucleotide phosphate reduced → NADP+ + L_Proline in the cytoplasm. pyrroline 5 carboxylate reductase (EC 1.5.1.2), encoded by BG10841 or BG11049 or BG11744.
- NAD+ + L_Proline → 1 Pyrroline 5 carboxylate + 2 H + Nicotinamide adenine dinucleotide reduced in the cytoplasm. proline oxidase L proline NAD (EC 1.5.1.2, 1.5.99.8), encoded by BG12011.

Genes: BG10193, BG13371, BG10194, BG12570, BG10195, BG10196, BG10715, BG10716, BG10964, BG10622, BG10841, BG11049, BG11744, BG12011